MegaModel for ASV00516;seqs=38063;samples=113 from 1 members (ModelSEED/MicrobiomeNotebooks): Glycerophospholipid metabolism (part 1 of 2)
Organism: an organism or community that the file does not name
135 reactions and 10 genes.
The model file names no subsystems; reactions are grouped by the subsystem or pathway that their identifiers have in BiGG, VMH, KEGG or MetaCyc, so a group may be only a fragment of its pathway.

1. 14-methyl-hexa-decanoyl-ACP[acyl-carrier-protein] transferase (AIHPDCOATA), EC 2.3.1.180
   14-methyl-hexa-decanoyl-ACP + CoA <-> acyl carrier protein + fa12coa,Anteiso-C17:0 CoA Anteisoheptadecanoyl-CoA  (cytosol)
   Genes: Candidatus_Borkfalki_ceftriaxoniphila_HDS1380.RAST.CDS.729

2. 2-methylbutanoyl-CoA[acyl-carrier-protein] transferase (2MBCOATA), EC 2.3.1.180
   2-methylbutanoyl-CoA(4-) + acyl carrier protein <-> 2-methylbutanoyl-ACP,2-methylbutyryl-ACP + CoA  (cytosol)
   Genes: Candidatus_Borkfalki_ceftriaxoniphila_HDS1380.RAST.CDS.729

3. 12-methyl-tetra-decanoyl-ACP[acyl-carrier-protein] transferase (AIPDCOATA), EC 2.3.1.180
   12-methyl-tetra-decanoyl-ACP + CoA <-> acyl carrier protein + fa4coa,Anteiso-C15:0 CoA Anteisopentadecanoyl-CoA  (cytosol)
   Genes: Candidatus_Borkfalki_ceftriaxoniphila_HDS1380.RAST.CDS.729

4. 2-methylpropionyl-CoA[acyl-carrier-protein] transferase (IBCOATA), EC 2.3.1.180
   isobutyryl-CoA(4-) + acyl carrier protein <-> 2-methylpropionyl-ACP,isobutyryl-ACP + CoA  (cytosol)
   Genes: Candidatus_Borkfalki_ceftriaxoniphila_HDS1380.RAST.CDS.729

5. 14-methyl-pentadecanoyl-ACP[acyl-carrier-protein] transferase (IHDCOATA), EC 2.3.1.180
   14-methyl-pentadecanoyl-ACP + CoA <-> acyl carrier protein + fa6coa,Iso-C16:0 CoA Isohexadecanoyl-CoA  (cytosol)
   Genes: Candidatus_Borkfalki_ceftriaxoniphila_HDS1380.RAST.CDS.729

6. 15-methyl-hexa-decanoyl-ACP[acyl-carrier-protein] transferase (IHPDCOATA), EC 2.3.1.180
   15-methyl-hexa-decanoyl-ACP + CoA <-> acyl carrier protein + fa11coa, Iso-C17:0 CoA Isoheptadecanoyl-CoA  (cytosol)
   Genes: Candidatus_Borkfalki_ceftriaxoniphila_HDS1380.RAST.CDS.729

7. 13-methyl-tetra-decanoyl-ACP[acyl-carrier-protein] transferase (IPDCOATA), EC 2.3.1.180
   13-methyl-tetra-decanoyl-ACP + CoA <-> acyl carrier protein + fa3coa,Iso-C15:0 CoA Isopentadecanoyl-CoA  (cytosol)
   Genes: Candidatus_Borkfalki_ceftriaxoniphila_HDS1380.RAST.CDS.729

8. 12-methyl-tridecanoyl-ACP[acyl-carrier-protein] transferase (ITDCOATA), EC 2.3.1.180
   12-methyl-tridecanoyl-ACP + CoA <-> acyl carrier protein + fa1coa,Iso-C14:0 CoA Isotetradecanoyl-CoA  (cytosol)
   Genes: Candidatus_Borkfalki_ceftriaxoniphila_HDS1380.RAST.CDS.729

9. 3-methylbutanoyl-CoA[acyl-carrier-protein] transferase (IVCOATA), EC 2.3.1.180
   Isovaleryl-CoA + acyl carrier protein <-> 3-methylbutanoyl-ACP,isovaleryl-ACP + CoA  (cytosol)
   Genes: Candidatus_Borkfalki_ceftriaxoniphila_HDS1380.RAST.CDS.729

10. hexadecanoyl-ACP[acyl-carrier-protein] transferase (PMTCOATA), EC 2.3.1.180
   CoA + Palmitoyl-ACP (n-C16:0ACP) <-> acyl carrier protein + Palmitoyl-CoA (n-C16:0CoA)  (cytosol)
   Genes: Candidatus_Borkfalki_ceftriaxoniphila_HDS1380.RAST.CDS.729

11. stearyl-ACP[acyl-carrier-protein] transferase (STCOATA), EC 2.3.1.180
   CoA + Octadecanoyl-ACP (n-C18:0ACP) <-> acyl carrier protein + Stearoyl-CoA (n-C18:0CoA)  (cytosol)
   Genes: Candidatus_Borkfalki_ceftriaxoniphila_HDS1380.RAST.CDS.729

12. tetradecanoyl-ACP[acyl-carrier-protein] transferase (TDCOATA), EC 2.3.1.180
   CoA + Myristoyl-ACP (n-C14:0ACP) <-> acyl carrier protein + Tetradecanoyl-CoA (n-C14:0CoA)  (cytosol)
   Genes: Candidatus_Borkfalki_ceftriaxoniphila_HDS1380.RAST.CDS.729

13. myristoyl-1-acylglycerol-3-phosphate O-acyltransferase (ACOAAGPAT140), EC 2.3.1.51
   1-tetradecanoyl-sn-glycerol 3-phosphate + Tetradecanoyl-CoA (n-C14:0CoA) -> 1,2-ditetradecanoyl-sn-glycerol 3-phosphate + CoA  (cytosol)
   Genes: Candidatus_Borkfalki_ceftriaxoniphila_HDS1380.RAST.CDS.2308

14. CDP-diacylglycerol synthetase (n-C14:0) (DASYN140), EC 2.7.7.41
   CTP + H+ + 1,2-ditetradecanoyl-sn-glycerol 3-phosphate -> CDP-1,2-ditetradecanoylglycerol + Diphosphate  (cytosol)
   Genes: Candidatus_Borkfalki_ceftriaxoniphila_HDS1380.RAST.CDS.1161

15. Phosphatidylglycerol synthase (n-C14:0) (PGSA140), EC 2.7.8.5
   CDP-1,2-ditetradecanoylglycerol + Glycerol 3-phosphate -> Phosphatidylglycerophosphate (ditetradecanoyl, n-C14:0) + CMP + H+  (cytosol)
   Genes: Candidatus_Borkfalki_ceftriaxoniphila_HDS1380.RAST.CDS.1869

16. stearoyl-1-acylglycerol-3-phosphate O-acyltransferase (ACOAAGPAT180), EC 2.3.1.51
   1-octadecanoyl-sn-glycerol 3-phosphate + Stearoyl-CoA (n-C18:0CoA) -> 1,2-dioctadecanoyl-sn-glycerol 3-phosphate + CoA  (cytosol)
   Genes: Candidatus_Borkfalki_ceftriaxoniphila_HDS1380.RAST.CDS.2308

17. CDP-diacylglycerol synthetase (n-C18:0) (DASYN180), EC 2.7.7.41
   CTP + H+ + 1,2-dioctadecanoyl-sn-glycerol 3-phosphate -> CDP-1,2-dioctadecanoylglycerol + Diphosphate  (cytosol)
   Genes: Candidatus_Borkfalki_ceftriaxoniphila_HDS1380.RAST.CDS.1161

18. Phosphatidylglycerol synthase (n-C18:0) (PGSA180), EC 2.7.8.5
   CDP-1,2-dioctadecanoylglycerol + Glycerol 3-phosphate -> CMP + H+ + Phosphatidylglycerophosphate (dioctadecanoyl, n-C18:0)  (cytosol)
   Genes: Candidatus_Borkfalki_ceftriaxoniphila_HDS1380.RAST.CDS.1869

19. phosphatidylglycerol phosphate phosphatase (n-C18:0) (PGPP180), EC 3.1.3.27
   Phosphatidylglycerophosphate (dioctadecanoyl, n-C18:0) + H2O -> Phosphatidylglycerol (dioctadecanoyl, n-C18:0) + phosphate  (cytosol)

20. stearoyl-cardiolipin synthase (CLPNS180), EC 2.7.8.-
   2 Phosphatidylglycerol (dioctadecanoyl, n-C18:0) <-> cardiolipin (tetraoctadecanoyl, n-C18:0) + Glycerol  (cytosol)
   Genes: Candidatus_Borkfalki_ceftriaxoniphila_HDS1380.RAST.CDS.1396

21. myristoyl-cardiolipin synthase (CLPNS140), EC 2.7.8.-
   2 Phosphatidylglycerol (ditetradecanoyl, n-C14:0) <-> cardiolipin (tetratetradecanoyl, n-C14:0) + Glycerol  (cytosol)
   Genes: Candidatus_Borkfalki_ceftriaxoniphila_HDS1380.RAST.CDS.1396

22. palmitoyl-cardiolipin synthase (CLPNS160), EC 2.7.8.-
   2 Phosphatidylglycerol (dihexadecanoyl, n-C16:0) <-> cardiolipin (tetrahexadecanoyl, n-C16:0) + Glycerol  (cytosol)
   Genes: Candidatus_Borkfalki_ceftriaxoniphila_HDS1380.RAST.CDS.1396

23. anteisopentadecanoyl-cardiolipin synthase (CLPNSAI15), EC 2.7.8.-
   2 Phosphatidylglycerol (12-methyl-tetradecanoyl, anteiso-C15) <-> cardiolipin (12-methyl-tetradecanoyl, anteiso-C15) + Glycerol  (cytosol)
   Genes: Candidatus_Borkfalki_ceftriaxoniphila_HDS1380.RAST.CDS.1396

24. anteisoheptadecanoyl-cardiolipin synthase (CLPNSAI17), EC 2.7.8.-
   2 Phosphatidylglycerol (14-methyl-hexadecanoyl, anteiso-C17) <-> cardiolipin (14-methyl-hexadecanoyl, anteiso-C17) + Glycerol  (cytosol)
   Genes: Candidatus_Borkfalki_ceftriaxoniphila_HDS1380.RAST.CDS.1396

25. isotetradecanoyl-cardiolipin synthase (CLPNSI14), EC 2.7.8.-
   2 Phosphatidylglycerol (12-methyltridecanoyl, iso-C14) <-> cardiolipin (12-methyl-tridecanoyl, iso-C14) + Glycerol  (cytosol)
   Genes: Candidatus_Borkfalki_ceftriaxoniphila_HDS1380.RAST.CDS.1396

26. isopentadecanoyl-cardiolipin synthase (CLPNSI15), EC 2.7.8.-
   2 Phosphatidylglycerol (13-methyltetradecanoyl, iso-C15) <-> cardiolipin (13-methyl-tetradecanoyl, iso-C15) + Glycerol  (cytosol)
   Genes: Candidatus_Borkfalki_ceftriaxoniphila_HDS1380.RAST.CDS.1396

27. isohexadecanoyl-cardiolipin synthase (CLPNSI16), EC 2.7.8.-
   2 Phosphatidylglycerol (14-methylpentadecanoyl, iso-C16) <-> cardiolipin (14-methyl-pentadecanoyl, iso-C16) + Glycerol  (cytosol)
   Genes: Candidatus_Borkfalki_ceftriaxoniphila_HDS1380.RAST.CDS.1396

28. isoheptadecanoyl-cardiolipin synthase (CLPNSI17), EC 2.7.8.-
   2 Phosphatidylglycerol (15-methyl-hexadecanoyl, iso-C17) <-> cardiolipin (15-methyl-hexadecanoyl, iso-C17) + Glycerol  (cytosol)
   Genes: Candidatus_Borkfalki_ceftriaxoniphila_HDS1380.RAST.CDS.1396

29. Phosphatidylserine syntase (n-C18:0) (PSSA180), EC 2.7.8.8
   CDP-1,2-dioctadecanoylglycerol + L-serine -> CMP + H+ + phosphatidylserine (dioctadecanoyl, n-C18:0)  (cytosol)

30. Phosphatidylserine decarboxylase (n-C18:0) (PSD180), EC 4.1.1.65
   phosphatidylserine (dioctadecanoyl, n-C18:0) + H+ -> phosphatidylethanolamine (dioctadecanoyl, n-C18:0) + CO2  (cytosol)

31. palmitoyl-1-acylglycerol-3-phosphate O-acyltransferase (ACOAAGPAT160), EC 2.3.1.51
   1-hexadecanoyl-sn-glycerol 3-phosphate + Palmitoyl-CoA (n-C16:0CoA) -> 1,2-dihexadecanoyl-sn-glycerol 3-phosphate + CoA  (cytosol)
   Genes: Candidatus_Borkfalki_ceftriaxoniphila_HDS1380.RAST.CDS.2308

32. CDP-diacylglycerol synthetase (n-C16:0) (DASYN160), EC 2.7.7.41
   CTP + H+ + 1,2-dihexadecanoyl-sn-glycerol 3-phosphate -> CDP-1,2-dihexadecanoylglycerol + Diphosphate  (cytosol)
   Genes: Candidatus_Borkfalki_ceftriaxoniphila_HDS1380.RAST.CDS.1161

33. Phosphatidylglycerol synthase (n-C16:0) (PGSA160), EC 2.7.8.5
   CDP-1,2-dihexadecanoylglycerol + Glycerol 3-phosphate -> Phosphatidylglycerophosphate (dihexadecanoyl, n-C16:0) + CMP + H+  (cytosol)
   Genes: Candidatus_Borkfalki_ceftriaxoniphila_HDS1380.RAST.CDS.1869

34. isotetradecanoyl-1-acylglycerol-3-phosphate O-acyltransferase (ACOAAGPATI14), EC 2.3.1.51
   1-isotetradecanoyl-sn-glycerol 3-phosphate (12-methyl-tridecanoyl, iso-C14) + fa1coa,Iso-C14:0 CoA Isotetradecanoyl-CoA -> 1,2-diisotetradecanoyl-sn-glycerol 3-phosphate (12-methyl-tridecanoyl, iso-C14) + CoA + H+  (cytosol)
   Genes: Candidatus_Borkfalki_ceftriaxoniphila_HDS1380.RAST.CDS.2308

35. isotetradecanoyl-phosphatidate cytidylyltransferase (DASYNI14), EC 2.7.7.41
   CTP + H+ + 1,2-diisotetradecanoyl-sn-glycerol 3-phosphate (12-methyl-tridecanoyl, iso-C14) -> CDP-1,2-diisotetradecanoylglycerol (12-methyl-tridecanoyl, iso-C14) + Diphosphate  (cytosol)
   Genes: Candidatus_Borkfalki_ceftriaxoniphila_HDS1380.RAST.CDS.1161

36. isotetradecanoyl-CDPdiacylglycerolsn-glycerol-3-phosphate 3-phosphatidyltransferase (PGSAI14), EC 2.7.8.5
   CDP-1,2-diisotetradecanoylglycerol (12-methyl-tridecanoyl, iso-C14) + Glycerol 3-phosphate -> Phosphatidylglycerophosphate (12-methyltridecanoyl, iso-C14) + CMP + H+  (cytosol)
   Genes: Candidatus_Borkfalki_ceftriaxoniphila_HDS1380.RAST.CDS.1869

37. isotetradecanoyl-glycerol-3-phosphate O-acyltransferase (G3PATI14), EC 2.3.1.15
   Glycerol 3-phosphate + H+ + fa1coa,Iso-C14:0 CoA Isotetradecanoyl-CoA -> 1-isotetradecanoyl-sn-glycerol 3-phosphate (12-methyl-tridecanoyl, iso-C14) + CoA  (cytosol)
   Genes: Candidatus_Borkfalki_ceftriaxoniphila_HDS1380.RAST.CDS.1652 and Candidatus_Borkfalki_ceftriaxoniphila_HDS1380.RAST.CDS.1187

38. isopentadecanoyl-1-acylglycerol-3-phosphate O-acyltransferase (ACOAAGPATI15), EC 2.3.1.51
   1-isopentadecanoyl-sn-glycerol 3-phosphate (13-methyl-tetradecanoyl, iso-C15) + fa3coa,Iso-C15:0 CoA Isopentadecanoyl-CoA -> 1,2-diisopentadecanoyl-sn-glycerol 3-phosphate (13-methyl-tetradecanoyl, iso-C15) + CoA + H+  (cytosol)
   Genes: Candidatus_Borkfalki_ceftriaxoniphila_HDS1380.RAST.CDS.2308

39. isopentadecanoyl-phosphatidate cytidylyltransferase (DASYNI15), EC 2.7.7.41
   CTP + H+ + 1,2-diisopentadecanoyl-sn-glycerol 3-phosphate (13-methyl-tetradecanoyl, iso-C15) -> CDP-1,2-diisopentadecanoylglycerol (13-methyl-tetradecanoyl, iso-C15) + Diphosphate  (cytosol)
   Genes: Candidatus_Borkfalki_ceftriaxoniphila_HDS1380.RAST.CDS.1161

40. isopentadecanoyl-CDPdiacylglycerolsn-glycerol-3-phosphate 3-phosphatidyltransferase (PGSAI15), EC 2.7.8.5
   CDP-1,2-diisopentadecanoylglycerol (13-methyl-tetradecanoyl, iso-C15) + Glycerol 3-phosphate -> Phosphatidylglycerophosphate (13-methyltetradecanoyl, iso-C15) + CMP + H+  (cytosol)
   Genes: Candidatus_Borkfalki_ceftriaxoniphila_HDS1380.RAST.CDS.1869

41. isopentadecanoyl-glycerol-3-phosphate O-acyltransferase (G3PATI15), EC 2.3.1.15
   Glycerol 3-phosphate + H+ + fa3coa,Iso-C15:0 CoA Isopentadecanoyl-CoA -> 1-isopentadecanoyl-sn-glycerol 3-phosphate (13-methyl-tetradecanoyl, iso-C15) + CoA  (cytosol)
   Genes: Candidatus_Borkfalki_ceftriaxoniphila_HDS1380.RAST.CDS.1652 and Candidatus_Borkfalki_ceftriaxoniphila_HDS1380.RAST.CDS.1187

42. isoheptadecanoyl-1-acylglycerol-3-phosphate O-acyltransferase (ACOAAGPATI17), EC 2.3.1.51
   1-isoheptadecanoyl-sn-glycerol 3-phosphate (15-methyl-hexadecanoyl, iso-C17) + fa11coa, Iso-C17:0 CoA Isoheptadecanoyl-CoA -> 1,2-diisoheptadecanoyl-sn-glycerol 3-phosphate (15-methyl-hexadecanoyl, iso-C17) + CoA  (cytosol)
   Genes: Candidatus_Borkfalki_ceftriaxoniphila_HDS1380.RAST.CDS.2308

43. isoheptadecanoyl-phosphatidate cytidylyltransferase (DASYNI17), EC 2.7.7.41
   CTP + H+ + 1,2-diisoheptadecanoyl-sn-glycerol 3-phosphate (15-methyl-hexadecanoyl, iso-C17) -> CDP-1,2-diisoheptadecanoylglycerol (15-methyl-hexadecanoyl, iso-C17) + Diphosphate  (cytosol)
   Genes: Candidatus_Borkfalki_ceftriaxoniphila_HDS1380.RAST.CDS.1161

44. isoheptadecanoyl-CDPdiacylglycerolsn-glycerol-3-phosphate 3-phosphatidyltransferase (PGSAI17), EC 2.7.8.5
   CDP-1,2-diisoheptadecanoylglycerol (15-methyl-hexadecanoyl, iso-C17) + Glycerol 3-phosphate -> CMP + H+ + Phosphatidylglycerophosphate (15-methyl-hexadecanoyl, iso-C17)  (cytosol)
   Genes: Candidatus_Borkfalki_ceftriaxoniphila_HDS1380.RAST.CDS.1869

45. isoheptadecanoyl-Phosphatidylglycerophosphate phosphohydrolase (PGPPI17), EC 3.1.3.27
   Phosphatidylglycerophosphate (15-methyl-hexadecanoyl, iso-C17) + H2O -> Phosphatidylglycerol (15-methyl-hexadecanoyl, iso-C17) + phosphate  (cytosol)

46. isoheptadecanoyl-CDPdiacylglycerol-serine O-phosphatidyltransferase (PSSAI17), EC 2.7.8.8
   CDP-1,2-diisoheptadecanoylglycerol (15-methyl-hexadecanoyl, iso-C17) + L-serine -> CMP + H+ + Phosphatidylserine (15-methyl-hexadecanoyl, iso-C17)  (cytosol)

47. isoheptadecanoyl-phosphatidylserine decarboxylase (PSDI17), EC 4.1.1.65
   Phosphatidylserine (15-methyl-hexadecanoyl, iso-C17) + H+ -> Phosphatidylethanolamine (15-methyl-hexadecanoyl, iso-C17) + CO2  (cytosol)

48. isoheptadecanoyl-phosphatidic acid phosphatase (PAI17P), EC 3.1.3.4
   H2O + 1,2-diisoheptadecanoyl-sn-glycerol 3-phosphate (15-methyl-hexadecanoyl, iso-C17) -> 1,2-Diisoheptadecanoyl-sn-glycerol + phosphate  (cytosol)

49. isoheptadecanoyl-glycerol-3-phosphate O-acyltransferase (G3PATI17), EC 2.3.1.15
   Glycerol 3-phosphate + fa11coa, Iso-C17:0 CoA Isoheptadecanoyl-CoA -> 1-isoheptadecanoyl-sn-glycerol 3-phosphate (15-methyl-hexadecanoyl, iso-C17) + CoA  (cytosol)
   Genes: Candidatus_Borkfalki_ceftriaxoniphila_HDS1380.RAST.CDS.1187 and Candidatus_Borkfalki_ceftriaxoniphila_HDS1380.RAST.CDS.1652

50. isohexadecanoyl-1-acylglycerol-3-phosphate O-acyltransferase (ACOAAGPATI16), EC 2.3.1.51
   1-isohexadecanoyl-sn-glycerol 3-phosphate (14-methyl-pentadecanoyl, iso-C16) + fa6coa,Iso-C16:0 CoA Isohexadecanoyl-CoA -> 1,2-diisohexadecanoyl-sn-glycerol 3-phosphate (14-methyl-pentadecanoyl, iso-C16) + CoA + H+  (cytosol)
   Genes: Candidatus_Borkfalki_ceftriaxoniphila_HDS1380.RAST.CDS.2308

51. isohexadecanoyl-phosphatidate cytidylyltransferase (DASYNI16), EC 2.7.7.41
   CTP + H+ + 1,2-diisohexadecanoyl-sn-glycerol 3-phosphate (14-methyl-pentadecanoyl, iso-C16) -> CDP-1,2-diisohexadecanoylglycerol (14-methyl-pentadecanoyl, iso-C16) + Diphosphate  (cytosol)
   Genes: Candidatus_Borkfalki_ceftriaxoniphila_HDS1380.RAST.CDS.1161

52. isohexadecanoyl-CDPdiacylglycerolsn-glycerol-3-phosphate 3-phosphatidyltransferase (PGSAI16), EC 2.7.8.5
   CDP-1,2-diisohexadecanoylglycerol (14-methyl-pentadecanoyl, iso-C16) + Glycerol 3-phosphate -> Phosphatidylglycerophosphate (14-methylpentadecanoyl, iso-C16) + CMP + H+  (cytosol)
   Genes: Candidatus_Borkfalki_ceftriaxoniphila_HDS1380.RAST.CDS.1869

53. isohexadecanoyl-glycerol-3-phosphate O-acyltransferase (G3PATI16), EC 2.3.1.15
   Glycerol 3-phosphate + H+ + fa6coa,Iso-C16:0 CoA Isohexadecanoyl-CoA -> 1-isohexadecanoyl-sn-glycerol 3-phosphate (14-methyl-pentadecanoyl, iso-C16) + CoA  (cytosol)
   Genes: Candidatus_Borkfalki_ceftriaxoniphila_HDS1380.RAST.CDS.1652 and Candidatus_Borkfalki_ceftriaxoniphila_HDS1380.RAST.CDS.1187

54. anteisopentadecanoyl-1-acylglycerol-3-phosphate O-acyltransferase (ACOAAGPATAI15), EC 2.3.1.51
   1-anteisopentadecanoyl-sn-glycerol 3-phosphate (12-methyl-tetradecanoyl, anteiso-C15) + fa4coa,Anteiso-C15:0 CoA Anteisopentadecanoyl-CoA -> 1,2-dianteisopentadecanoyl-sn-glycerol 3-phosphate (12-methyl-tetradecanoyl, anteiso-C15) + CoA + H+  (cytosol)
   Genes: Candidatus_Borkfalki_ceftriaxoniphila_HDS1380.RAST.CDS.2308

55. anteisopentadecanoyl-phosphatidate cytidylyltransferase (DASYNAI15), EC 2.7.7.41
   CTP + H+ + 1,2-dianteisopentadecanoyl-sn-glycerol 3-phosphate (12-methyl-tetradecanoyl, anteiso-C15) -> CDP-1,2-dianteisopentadecanoylglycerol (12-methyl-tetradecanoyl, anteiso-C15) + Diphosphate  (cytosol)
   Genes: Candidatus_Borkfalki_ceftriaxoniphila_HDS1380.RAST.CDS.1161

56. anteisopentadecanoyl-CDPdiacylglycerolsn-glycerol-3-phosphate 3-phosphatidyltransferase (PGSAAI15), EC 2.7.8.5
   CDP-1,2-dianteisopentadecanoylglycerol (12-methyl-tetradecanoyl, anteiso-C15) + Glycerol 3-phosphate -> Phosphatidylglycerophosphate (12-methyl-tetradecanoyl, anteiso-C15) + CMP + H+  (cytosol)
   Genes: Candidatus_Borkfalki_ceftriaxoniphila_HDS1380.RAST.CDS.1869

57. anteisopentadecanoyl-glycerol-3-phosphate O-acyltransferase (G3PATAI15), EC 2.3.1.15
   fa4coa,Anteiso-C15:0 CoA Anteisopentadecanoyl-CoA + Glycerol 3-phosphate + H+ -> 1-anteisopentadecanoyl-sn-glycerol 3-phosphate (12-methyl-tetradecanoyl, anteiso-C15) + CoA  (cytosol)
   Genes: Candidatus_Borkfalki_ceftriaxoniphila_HDS1380.RAST.CDS.1187 and Candidatus_Borkfalki_ceftriaxoniphila_HDS1380.RAST.CDS.1652

58. anteisoheptadecanoyl-1-acylglycerol-3-phosphate O-acyltransferase (ACOAAGPATAI17), EC 2.3.1.51
   1-anteisoheptadecanoyl-sn-glycerol 3-phosphate (14-methyl-hexadecanoyl, anteiso-C17) + fa12coa,Anteiso-C17:0 CoA Anteisoheptadecanoyl-CoA -> 1,2-dianteisoheptadecanoyl-sn-glycerol 3-phosphate (14-methyl-hexadecanoyl, anteiso-C17) + CoA  (cytosol)
   Genes: Candidatus_Borkfalki_ceftriaxoniphila_HDS1380.RAST.CDS.2308

59. anteisoheptadecanoyl-phosphatidate cytidylyltransferase (DASYNAI17), EC 2.7.7.41
   CTP + H+ + 1,2-dianteisoheptadecanoyl-sn-glycerol 3-phosphate (14-methyl-hexadecanoyl, anteiso-C17) -> CDP-1,2-dianteisoheptadecanoylglycerol (14-methyl-hexadecanoyl, anteiso-C17) + Diphosphate  (cytosol)
   Genes: Candidatus_Borkfalki_ceftriaxoniphila_HDS1380.RAST.CDS.1161

60. anteisoheptadecanoyl-CDPdiacylglycerolsn-glycerol-3-phosphate 3-phosphatidyltransferase (PGSAAI17), EC 2.7.8.5
   CDP-1,2-dianteisoheptadecanoylglycerol (14-methyl-hexadecanoyl, anteiso-C17) + Glycerol 3-phosphate -> CMP + H+ + Phosphatidylglycerophosphate (14-methyl-hexadecanoyl, anteiso-C17)  (cytosol)
   Genes: Candidatus_Borkfalki_ceftriaxoniphila_HDS1380.RAST.CDS.1869

61. anteisoheptadecanoyl-Phosphatidylglycerophosphate phosphohydrolase (PGPPAI17), EC 3.1.3.27
   Phosphatidylglycerophosphate (14-methyl-hexadecanoyl, anteiso-C17) + H2O -> Phosphatidylglycerol (14-methyl-hexadecanoyl, anteiso-C17) + phosphate  (cytosol)

62. anteisoheptadecanoyl-CDPdiacylglycerol-serine O-phosphatidyltransferase (PSSAAI17), EC 2.7.8.8
   CDP-1,2-dianteisoheptadecanoylglycerol (14-methyl-hexadecanoyl, anteiso-C17) + L-serine -> CMP + H+ + Phosphatidylserine (14-methyl-hexadecanoyl, anteiso-C17)  (cytosol)

63. anteisoheptadecanoyl-phosphatidylserine decarboxylase (PSDAI17), EC 4.1.1.65
   Phosphatidylserine (14-methyl-hexadecanoyl, anteiso-C17) + H+ -> Phosphatidylethanolamine (14-methyl-hexadecanoyl, anteiso-C17) + CO2  (cytosol)

64. anteisoheptadecanoyl-phosphatidic acid phosphatase (PAAI17P), EC 3.1.3.4
   H2O + 1,2-dianteisoheptadecanoyl-sn-glycerol 3-phosphate (14-methyl-hexadecanoyl, anteiso-C17) -> 1,2-Dianteisoheptadecanoyl-sn-glycerol + phosphate  (cytosol)

65. anteisoheptadecanoyl-UDP-glucosyltransferase (monoglucosyl) (AIHDUDPMG)
   1,2-Dianteisoheptadecanoyl-sn-glycerol + UDPglucose <-> Monoglucosyl-1,2 dianteisoheptadecanoylglycerol + UDP + H+  (cytosol)

66. anteisoheptadecanoyl-UDP-glucosyltransferase (diglucosyl) (AIHDUPDG)
   Monoglucosyl-1,2 dianteisoheptadecanoylglycerol + UDPglucose <-> Diglucosyl-1,2 dianteisoheptadecanoylglycerol + H+ + UDP  (cytosol)

67. anteisoheptadecanoyl-glycerol-3-phosphate O-acyltransferase (G3PATAI17), EC 2.3.1.15
   fa12coa,Anteiso-C17:0 CoA Anteisoheptadecanoyl-CoA + Glycerol 3-phosphate -> 1-anteisoheptadecanoyl-sn-glycerol 3-phosphate (14-methyl-hexadecanoyl, anteiso-C17) + CoA  (cytosol)
   Genes: Candidatus_Borkfalki_ceftriaxoniphila_HDS1380.RAST.CDS.1652 and Candidatus_Borkfalki_ceftriaxoniphila_HDS1380.RAST.CDS.1187